L-ascorbate biosynthesis VI (engineered pathway) in an organism or community that the file does not name
Subsystem of SRR22360836_bin.7 (ParkinsonLab/Chicken_microbiome), a genome-scale metabolic model of an organism or community that the file does not name. It holds 3 reactions and 1 gene.

1. 2-dehydro-D-gluconate:NADP+ 2-oxidoreductase, EC 1.1.1.274
   NADP + 2-Dehydro-D-gluconate <=> H+ + NADPH + 2,5-diketo-D-gluconate  (cytosol)
   Genes: k141_90174_8329_7514

2. 2-dehydro-L-idonate:NADP+ 5-oxidoreductase, EC 1.1.1.274
   H+ + NADPH + 2,5-diketo-D-gluconate <=> NADP + 2-Dehydro-L-gulonate  (cytosol)
   Genes: k141_90174_8329_7514

3. 2-dehydro-L-idonate:NADP+ 5-oxidoreductase, EC 1.1.1.274
   NADP + 2-Dehydro-D-galactonate <=> H+ + NADPH + 2,5-diketo-D-gluconate  (cytosol)
   Genes: k141_90174_8329_7514